SRR9275538.asm1 (Gibbons-Lab/2021_microbiome_course_data): Cofactor and Prosthetic Group Biosynthesis
Organism: an organism or community that the file does not name
102 reactions and 72 genes.
The model file names no subsystems; reactions are grouped by the subsystem or pathway that their identifiers have in BiGG, VMH, KEGG or MetaCyc, so a group may be only a fragment of its pathway.

- Chorismate + L-Glutamine -> 4-amino-4-deoxychorismate + L-Glutamate in the cytosol. 4-amino-4-deoxychorismate synthase (EC 2.6.1.85), encoded by k141_38_15 or k141_71_35 or (k141_38_15 and k141_71_35).
- 4-amino-4-deoxychorismate -> 4-Aminobenzoate + H+ + Pyruvate in the cytosol. 4-aminobenzoate synthase (EC 4.1.3.38), encoded by k141_38_15.
- 4-Aminobenzoate + 6-hydroxymethyl-dihydropterin pyrophosphate -> Dihydropteroate + Diphosphate in the cytosol. Dihydropteroate synthase (EC 2.5.1.15), encoded by k141_72_122.
- ATP + Dihydropteroate + L-Glutamate -> ADP + 7,8-Dihydrofolate + H+ + Phosphate in the cytosol. Dihydrofolate synthase (EC 6.3.2.12, 6.3.2.17), encoded by k141_68_7.
- 7,8-Dihydrofolate + H+ + NADPH <-> NADP+ + 5,6,7,8-Tetrahydrofolate in the cytosol. Dihydrofolate reductase (EC 1.5.1.3), encoded by k141_72_102 or k141_72_103 or k141_72_122.
- Glyceraldehyde 3-phosphate + H+ + Pyruvate -> CO2 + 1-deoxy-D-xylulose 5-phosphate in the cytosol. 1-deoxy-D-xylulose 5-phosphate synthase (EC 2.2.1.7), encoded by k141_84_178.
- 1-deoxy-D-xylulose 5-phosphate + H+ + NADPH -> 2-C-methyl-D-erythritol 4-phosphate + NADP+ in the cytosol. 1-deoxy-D-xylulose reductoisomerase (EC 1.1.1.267), encoded by k141_10_15.
- 2-C-methyl-D-erythritol 4-phosphate + CTP + H+ -> 4-(cytidine 5'-diphospho)-2-C-methyl-D-erythritol + Diphosphate in the cytosol. 2-C-methyl-D-erythritol 4-phosphate cytidylyltransferase (EC 2.7.7.60), encoded by k141_87_16.
- 4-(cytidine 5'-diphospho)-2-C-methyl-D-erythritol + ATP -> 2-phospho-4-(cytidine 5'-diphospho)-2-C-methyl-D-erythritol + ADP + H+ in the cytosol. 4-(cytidine 5'-diphospho)-2-C-methyl-D-erythritol kinase (EC 2.7.1.148), encoded by k141_59_4.
- 2-phospho-4-(cytidine 5'-diphospho)-2-C-methyl-D-erythritol -> 2-C-methyl-D-erythritol 2,4-cyclodiphosphate + CMP in the cytosol. 2-C-methyl-D-erythritol 2,4-cyclodiphosphate synthase (EC 4.6.1.12), encoded by k141_62_40.
- 2-C-methyl-D-erythritol 2,4-cyclodiphosphate + NADH -> 1-hydroxy-2-methyl-2-(E)-butenyl 4-diphosphate + H2O + NAD+ in the cytosol. 2C-methyl-D-erythritol 2,4 cyclodiphosphate dehydratase, encoded by k141_10_16.
- 1-hydroxy-2-methyl-2-(E)-butenyl 4-diphosphate + H+ + NADH -> Dimethylallyl diphosphate + H2O + NAD+ in the cytosol. 1-hydroxy-2-methyl-2-(E)-butenyl 4-diphosphate reductase (dmpp) (EC 1.17.1.2), encoded by k141_62_35 or k141_68_15.
- Dimethylallyl diphosphate + Isopentenyl diphosphate -> Geranyl diphosphate + Diphosphate in the cytosol. Dimethylallyltranstransferase (EC 2.5.1.1), encoded by k141_78_15.
- Geranyl diphosphate + Isopentenyl diphosphate -> Farnesyl diphosphate + Diphosphate in the cytosol. Geranyltranstransferase (EC 2.5.1.10), encoded by k141_10_19 or k141_78_15.
- Farnesyl diphosphate + 5 Isopentenyl diphosphate -> All-trans-Octaprenyl diphosphate + 5 Diphosphate in the cytosol. Octaprenyl pyrophosphate synthase (EC 2.5.1.90), encoded by k141_78_15.
- 1,4-Dihydroxy-2-naphthoate + All-trans-Octaprenyl diphosphate -> 2-Demethylmenaquinone 8 + CO2 + H+ + Diphosphate in the cytosol. 1,4-dihydroxy-2-naphthoate octaprenyltransferase, encoded by k141_72_91.
- 1,4-Dihydroxy-2-naphthoate + H+ + All-trans-Octaprenyl diphosphate -> 2-Demethylmenaquinol 8 + CO2 + Diphosphate in the cytosol. 1,4-dihydroxy-2-naphthoate octaprenyltransferase (EC 2.5.1.74), encoded by k141_72_91.
- 4-Hydroxybenzoate + All-trans-Octaprenyl diphosphate -> 3-Octaprenyl-4-hydroxybenzoate + Diphosphate in the cytosol. Hydroxybenzoate octaprenyltransferase (EC 2.5.1.39), no gene assigned.
- 3-Octaprenyl-4-hydroxybenzoate + H+ -> 2-Octaprenylphenol + CO2 in the cytosol. Octaprenyl-hydroxybenzoate decarboxylase (EC 4.1.1.98), no gene assigned.
- 2-Octaprenylphenol + 0.5 O2 -> 2-Octaprenyl-6-hydroxyphenol in the cytosol. 2-Octaprenylphenol hydroxylase, encoded by k141_32_19.
- Farnesyl diphosphate + 8 Isopentenyl diphosphate + H+ -> 8 Diphosphate + Undecaprenyl diphosphate in the cytosol. Undecaprenyl diphosphate synthase (EC 2.5.1.31), encoded by k141_10_19.
- 1-hydroxy-2-methyl-2-(E)-butenyl 4-diphosphate + H+ + NADH -> H2O + Isopentenyl diphosphate + NAD+ in the cytosol. 1-hydroxy-2-methyl-2-(E)-butenyl 4-diphosphate reductase (ipdp) (EC 1.17.1.2), encoded by k141_62_35 or k141_68_15.
- ATP + L-Cysteine + 1-deoxy-D-xylulose 5-phosphate + L-Tyrosine -> 4-Hydroxy-benzyl alcohol + 4-Methyl-5-(2-phosphoethyl)-thiazole + L-Alanine + AMP + CO2 + H2O + H+ + Diphosphate in the cytosol. Thiazole phosphate synthesis, encoded by k141_39_24 or k141_39_25 or k141_78_64 or (k141_39_24 and k141_39_25) or (k141_39_24 and k141_78_64) or (k141_39_25 and k141_78_64) or (k141_39_24 and k141_39_25 and k141_78_64).
- 2-Methyl-4-amino-5-hydroxymethylpyrimidine diphosphate + 4-Methyl-5-(2-phosphoethyl)-thiazole + H+ -> Diphosphate + Thiamin monophosphate in the cytosol. Thiamine-phosphate diphosphorylase (EC 2.5.1.3), encoded by k141_10_31 or k141_10_33.
- ATP + Thiamin monophosphate -> ADP + Thiamine diphosphate in the cytosol. Thiamine-phosphate kinase (EC 2.7.4.16), no gene assigned.
- H2O + Thiamine diphosphate -> H+ + Phosphate + Thiamin monophosphate in the cytosol. Thiamin pyrophosphatase (EC 3.6.1.-, 3.6.1.15), encoded by k141_84_26.
- L-Alanine + Pyridoxal 5'-phosphate -> Pyridoxamine 5'-phosphate + Pyruvate in the cytosol. Alanine transaminase, encoded by k141_39_46.
- H2O + Pyridoxamine 5'-phosphate -> Phosphate + Pyridoxamine in the cytosol. Hypothetical enyme (EC 3.1.3.74), no gene assigned.
- ATP + Pyridoxamine -> ADP + H+ + Pyridoxamine 5'-phosphate in the cytosol. Pyridoxamine kinase (EC 2.7.1.35), encoded by k141_28_33.
- ATP + L-Glutamate + TRNA (Glu) -> AMP + L-Glutamyl-tRNA(Glu) + Diphosphate in the cytosol. Glutamyl-tRNA synthetase (EC 6.1.1.17, 6.1.1.24), encoded by k141_66_16.
- L-Glutamyl-tRNA(Glu) + H+ + NADPH -> L-Glutamate 1-semialdehyde + NADP+ + TRNA (Glu) in the cytosol. Glutamyl-tRNA reductase (EC 1.2.1.70), no gene assigned.
- L-Glutamate 1-semialdehyde <-> 5-Amino-4-oxopentanoate in the cytosol. Glutamate-1-semialdehyde aminotransferase (EC 5.4.3.8), encoded by k141_77_11.
- 2 5-Amino-4-oxopentanoate -> 2 H2O + H+ + Porphobilinogen in the cytosol. Porphobilinogen synthase (EC 4.2.1.24), no gene assigned.
- Glyceraldehyde 3-phosphate + L-Glutamine + D-Ribulose 5-phosphate <-> L-Glutamate + 3 H2O + H+ + Phosphate + Pyridoxal 5'-phosphate in the cytosol. Pyridoxal 5-phosphate synthase (EC 4.3.3.6), encoded by k141_84_165 or (k141_84_165 and k141_84_166).
- D-Alanine + Pyridoxal 5'-phosphate -> Pyridoxamine 5'-phosphate + Pyruvate in the cytosol. D-alanine transaminase, encoded by k141_39_46.
- H2O + Pyridoxal 5'-phosphate -> Phosphate + Pyridoxal in the cytosol. Pyridoxal 5-phosphate phosphatase (EC 3.1.3.74), encoded by k141_17_17.
- 5-amino-1-(5-phospho-D-ribosyl)imidazole + H2O + NAD+ -> 4-Amino-2-methyl-5-phosphomethylpyrimidine + 2 Formate + 3 H+ + NADH in the cytosol. 4-amino-2-methyl-5-phosphomethylpyrimidine synthetase, encoded by k141_10_33.
- 4-Amino-2-methyl-5-phosphomethylpyrimidine + ATP -> 2-Methyl-4-amino-5-hydroxymethylpyrimidine diphosphate + ADP in the cytosol. Phosphomethylpyrimidine kinase (EC 2.7.4.7), encoded by k141_10_31 or k141_28_33.
- 5-Amino-6-(5'-phosphoribosylamino)uracil + H+ + NADPH -> 5-Amino-6-(5'-phosphoribitylamino)uracil + NADP+ in the cytosol. 5-amino-6-(5-phosphoribosylamino)uracil reductase (EC 1.1.1.193), encoded by k141_41_6.
- 5-Amino-6-(5'-phosphoribitylamino)uracil + H2O -> 4-(1-D-Ribitylamino)-5-aminouracil + Phosphate in the cytosol. Pyrimidine phosphatase (EC 3.1.3.-, 3.1.3.104), no gene assigned.
- L-Aspartate + Ubiquinone-8 -> H+ + Iminoaspartate + Ubiquinol-8 in the cytosol. L-aspartate oxidase, encoded by k141_78_66.
- Dihydroxyacetone phosphate + Iminoaspartate -> 2 H2O + Phosphate + Quinolinate in the cytosol. Quinolinate synthase (EC 2.5.1.72), encoded by k141_78_67.
- 2 H+ + 5-Phospho-alpha-D-ribose 1-diphosphate + Quinolinate -> CO2 + Nicotinate D-ribonucleotide + Diphosphate in the cytosol. Nicotinate-nucleotide diphosphorylase (carboxylating) (EC 2.4.2.19), encoded by k141_78_65.
- L-Aspartate + Menaquinone 8 -> H+ + Iminoaspartate + Menaquinol 8 in the cytosol. L-aspartate oxidase, encoded by k141_78_66.
- L-Aspartate + Fumarate -> H+ + Iminoaspartate + Succinate in the cytosol. L-aspartate oxidase (EC 1.5.99), encoded by k141_78_66.
- L-Aspartate + O2 -> Hydrogen peroxide + H+ + Iminoaspartate in the cytosol. L-aspartate oxidase (EC 1.4.3.16), encoded by k141_78_66.
- D-Ribulose 5-phosphate -> 3,4-dihydroxy-2-butanone 4-phosphate + Formate in the cytosol. 3,4-Dihydroxy-2-butanone-4-phosphate synthase (EC 4.1.99.12), no gene assigned.
- ATP + 1-deoxy-D-xylulose -> ADP + 1-deoxy-D-xylulose 5-phosphate + H+ in the cytosol. 1-Deoxy-D-xylulose kinase (EC 2.7.1), encoded by k141_60_12.
- D-Erythrose 4-phosphate + H2O + NAD+ <-> 4-Phospho-D-erythronate + 2 H+ + NADH in the cytosol. Erythrose 4-phosphate dehydrogenase (EC 1.2.1.72), encoded by k141_68_17.
- 4-Phospho-D-erythronate + NAD+ <-> H+ + NADH + 2-Oxo-3-hydroxy-4-phosphobutanoate in the cytosol. Erythronate 4-phosphate (4per) dehydrogenase (EC 1.1.1.290), encoded by k141_35_22.
- Fe2+ + Protoporphyrin -> 2 H+ + Protoheme in the cytosol. Ferrochelatase (EC 4.99.1.1), no gene assigned.
- Reduced ferredoxin + H+ + NADP+ -> Oxidized ferredoxin + NADPH in the cytosol. R01195, encoded by k141_86_9.
- ATP + GDP -> AMP + H+ + Guanosine 3',5'-bis(diphosphate) in the cytosol. GDP diphosphokinase (EC 2.7.6.5), encoded by k141_78_2 or k141_78_36.
- H2O + Guanosine 3',5'-bis(diphosphate) -> GDP + Diphosphate in the cytosol. Guanosine-3',5'-bis(diphosphate) 3'-diphosphatase (EC 3.1.7.2), encoded by k141_78_2 or k141_78_36.
- Oxidized glutathione + H+ + NADPH <-> 2 Reduced glutathione + NADP+ in the cytosol. Glutathione oxidoreductase (EC 1.8.1.7), encoded by k141_72_65.
- Reduced glutathione + H2O -> Cys Gly + L-Glutamate in the periplasm. Glutathione hydralase (periplasmic) (EC 3.4.19.13), no gene assigned.
- GTP + H2O -> 2-Amino-4-hydroxy-6-(erythro-1,2,3-trihydroxypropyl)dihydropteridine triphosphate + Formate + H+ in the cytosol. GTP cyclohydrolase I (EC 3.5.4.16), encoded by k141_72_121.
- 2-Amino-4-hydroxy-6-(erythro-1,2,3-trihydroxypropyl)dihydropteridine triphosphate + H2O -> Dihydroneopterin monophosphate + H+ + Diphosphate in the cytosol. Dihydroneopterin triphosphate pyrophosphatase (EC 3.6.1.67), encoded by k141_14_119 or k141_38_36 or k141_50_20 or k141_84_156.
- Dihydroneopterin monophosphate + H2O -> Dihydroneopterin + Phosphate in the cytosol. Dihydroneopterin monophosphate dephosphorylase (EC 3.6.1.-), encoded by k141_14_119 or k141_50_20 or k141_84_156.
- Dihydroneopterin <-> 6-hydroxymethyl dihydropterin + Glycolaldehyde in the cytosol. Dihydroneopterin aldolase reversible (EC 4.1.2.25), encoded by k141_72_123.
- 6-hydroxymethyl dihydropterin + ATP -> 6-hydroxymethyl-dihydropterin pyrophosphate + AMP + H+ in the cytosol. 6-hydroxymethyl-dihydropterin pyrophosphokinase (EC 2.7.6.3), encoded by k141_72_123.
- ATP + GTP -> AMP + Guanosine 3'-diphosphate 5'-triphosphate + H+ in the cytosol. GTP diphosphokinase (EC 2.7.6.5), encoded by k141_78_2 or k141_78_36.
- Guanosine 3'-diphosphate 5'-triphosphate + H2O -> GTP + Diphosphate in the cytosol. Guanosine 3'-diphosphate 5'-triphosphate 3'-diphosphatase (EC 3.1.7.2), encoded by k141_78_2.
- Guanosine 3'-diphosphate 5'-triphosphate + H2O -> H+ + Phosphate + Guanosine 3',5'-bis(diphosphate) in the cytosol. Guanosine-5'-triphosphate,3'-diphosphate diphosphatase (EC 3.6.1.11, 3.6.1.40), encoded by k141_60_46 or k141_9_8.
- 4-Methyl-5-(2-hydroxyethyl)-thiazole + ATP -> 4-Methyl-5-(2-phosphoethyl)-thiazole + ADP + H+ in the cytosol. Hydroxyethylthiazole kinase (EC 2.7.1.50), encoded by k141_10_34.
- 4-Amino-5-hydroxymethyl-2-methylpyrimidine + ATP -> 4-Amino-2-methyl-5-phosphomethylpyrimidine + ADP + H+ in the cytosol. Hydroxymethylpyrimidine kinase (ATP) (EC 2.7.1.49), encoded by k141_10_31.
- Chorismate <-> Isochorismate in the cytosol. Isochorismate synthase (EC 5.4.4.2), no gene assigned.
- Lipoyl-AMP -> AMP + Lipoate (protein bound) in the cytosol. Lipoyl-adenylate protein ligase, encoded by k141_84_89.
- ATP + L-Threonine -> ADP + H+ + L-Threonine O-3-phosphate in the cytosol. L threonine kinase (EC 2.7.1.177), encoded by k141_27_107 or k141_38_16.
- 3-Methyl-2-oxobutanoate + H2O + 5,10-Methylenetetrahydrofolate -> 2-Dehydropantoate + 5,6,7,8-Tetrahydrofolate in the cytosol. 3-methyl-2-oxobutanoate hydroxymethyltransferase (EC 2.1.2.11), no gene assigned.
- 2-Dehydropantoate + H+ + NADPH -> NADP+ + (R)-Pantoate in the cytosol. 2-dehydropantoate 2-reductase (EC 1.1.1.169), encoded by k141_66_72 or k141_66_73.
- Beta-Alanine + ATP + (R)-Pantoate -> AMP + H+ + (R)-Pantothenate + Diphosphate in the cytosol. Pantothenate synthase (EC 6.3.2.1), encoded by k141_71_84.
- ATP + (R)-Pantothenate -> D-4'-Phosphopantothenate + ADP + H+ in the cytosol. Pantothenate kinase (EC 2.7.1.33), encoded by k141_84_147.
- H2O + NAD+ -> AMP + 2 H+ + NMN in the cytosol. NAD diphosphatase (EC 3.6.1.22, 3.6.1.9), encoded by k141_27_33 or k141_84_84.
- ATP + H+ + NMN -> NAD+ + Diphosphate in the cytosol. Nicotinamide-nucleotide adenylyltransferase (EC 2.7.7.1, 2.7.7.18), encoded by k141_39_49.
- ATP + NAD+ -> ADP + H+ + NADP+ in the cytosol. NAD kinase (EC 2.7.1.23), encoded by k141_39_37.
- H2O + NAD+ -> ADPribose + H+ + Nicotinamide in the cytosol. NAD nucleosidase (EC 3.2.2.5, 3.2.2.6, 3.5.1.-), no gene assigned.
- H2O + Nicotinamide -> Nicotinate + Ammonium in the cytosol. Nicotinamidase (EC 3.5.1.19), encoded by k141_26_35.
- ATP + H2O + Nicotinate + 5-Phospho-alpha-D-ribose 1-diphosphate -> ADP + Nicotinate D-ribonucleotide + Phosphate + Diphosphate in the cytosol. Nicotinic acid mononucleotide pyrophosphorylase (EC 6.3.4.21), encoded by k141_84_23.
- ATP + Deamino-NAD+ + Ammonium -> AMP + H+ + NAD+ + Diphosphate in the cytosol. NAD synthase (nh3) (EC 6.3.1.5, 6.3.5.1), encoded by k141_28_13.
- Dihydroxyacetone phosphate + L-Glutamine + D-Ribulose 5-phosphate -> L-Glutamate + 3 H2O + H+ + Phosphate + Pyridoxal 5'-phosphate in the cytosol. PDBL_3, encoded by k141_84_165 and k141_84_166.
- Dihydroxyacetone phosphate + L-Glutamine + Alpha-D-Ribose 5-phosphate -> L-Glutamate + 3 H2O + H+ + Phosphate + Pyridoxal 5'-phosphate in the cytosol. PDBL_4, encoded by k141_84_165 and k141_84_166.
- N-((R)-4-Phosphopantothenoyl)-L-cysteine + H+ -> CO2 + Pantetheine 4'-phosphate in the cytosol. Phosphopantothenoylcysteine decarboxylase (EC 4.1.1.36), no gene assigned.
- ATP + H+ + Pantetheine 4'-phosphate -> Dephospho-CoA + Diphosphate in the cytosol. Pantetheine-phosphate adenylyltransferase (EC 2.7.7.3), encoded by k141_62_34 or k141_84_18.
- ATP + Dephospho-CoA -> ADP + CoA + H+ in the cytosol. Dephospho-CoA kinase (EC 2.7.1.24), encoded by k141_62_34.
- 2 6,7-Dimethyl-8-(1-D-ribityl)lumazine -> 4-(1-D-Ribitylamino)-5-aminouracil + Riboflavin C17H20N4O6 in the cytosol. Riboflavin synthase (EC 2.5.1.9), no gene assigned.
- ATP + Riboflavin C17H20N4O6 -> ADP + FMN C17H19N4O9P + H+ in the cytosol. Riboflavin kinase (EC 2.7.1.26), encoded by k141_72_58.
- ATP + FMN C17H19N4O9P + H+ -> FAD + Diphosphate in the cytosol. FMN adenylyltransferase (EC 2.7.7.2), encoded by k141_72_58.
- FMN C17H19N4O9P + H+ + NADPH -> Reduced FMN + NADP+ in the cytosol. FMN reductase (EC 1.5.1.-, 1.5.1.38, 1.5.1.39), no gene assigned.
- 2-Succinyl-6-hydroxy-2,4-cyclohexadiene-1-carboxylate -> H2O + O-Succinylbenzoate in the cytosol. O-succinylbenzoate-CoA synthase (EC 4.2.1.113), no gene assigned.
- ATP + CoA + O-Succinylbenzoate -> AMP + Diphosphate + O-Succinylbenzoyl-CoA in the cytosol. O-succinylbenzoate-CoA ligase (EC 6.2.1.26), encoded by k141_26_76.
- O-Succinylbenzoyl-CoA -> CoA + 1,4-Dihydroxy-2-naphthoate in the cytosol. Naphthoate synthase (EC 4.1.3.36), no gene assigned.
- S-Adenosyl-L-methionine + NADPH + L-Tyrosine -> P-Cresol + 5'-Deoxyadenosine + Dehydroglycine + H+ + L-Methionine + NADP+ in the cytosol. Tyrosine lyase (EC 4.1.99.19), encoded by k141_39_24.
- 5'-Deoxyadenosine + H2O -> 5'-deoxyribose + Adenine in the cytosol. 5'-deoxyadenosine nuclosidase, encoded by k141_87_22.
- Hydroxymethylbilane -> H2O + Uroporphyrinogen III in the cytosol. Uroporphyrinogen-III synthase (EC 4.2.1.75), no gene assigned.
- 4 H+ + Uroporphyrinogen III -> 4 CO2 + Coproporphyrinogen III in the cytosol. Uroporphyrinogen decarboxylase (uroporphyrinogen III) (EC 4.1.1.37), no gene assigned.
- Coproporphyrinogen III + 2 H+ + O2 -> 2 CO2 + 2 H2O + Protoporphyrinogen IX in the cytosol. Coproporphyrinogen oxidase (O2 required) (EC 1.3.3.3), encoded by k141_33_54.
- 2 S-Adenosyl-L-methionine + Coproporphyrinogen III -> 2 CO2 + 2 5'-Deoxyadenosine + 2 L-Methionine + Protoporphyrinogen IX in the cytosol. Oxygen Independent coproporphyrinogen-III oxidase (EC 1.3.98.3, 1.3.99.22), encoded by k141_33_54.
- 4-Hydroxy-L-threonine + ATP -> ADP + H+ + O-Phospho-4-hydroxy-L-threonine in the cytosol. 4-Hydroxy-L-threonine kinase (EC 2.7.1), no gene assigned.
- H2O + O-Phospho-4-hydroxy-L-threonine -> 4-Hydroxy-L-threonine + Phosphate in the cytosol. 4-Hydroxy-L-threonine synthase (EC 4.2.3.1), encoded by k141_39_45.
- H2O + Pyridoxine 5'-phosphate -> Phosphate + Pyridoxine in the cytosol. Pyridoxine 5-phosphate phosphatase (EC 3.1.3.74), encoded by k141_17_17.
- ATP + Pyridoxine -> ADP + H+ + Pyridoxine 5'-phosphate in the cytosol. Pyridoxine kinase (EC 2.7.1.35), encoded by k141_28_33.